Phenylobacterium-zucineum (paromita98/RECONSTRUCTION-OF-GENOME-SCALE-METABOLIC-MODEL): L-phenylalanine degradation II (anaerobic)
Organism: Phenylobacterium zucineum
6 reactions and 8 genes.

- 2-Oxoglutarate + L-Tryptophan <-> L-Glutamate + Indolepyruvate in the cytosol. L-Tryptophan:2-oxoglutarate aminotransferase (EC 2.6.1.1, 2.6.1.57, 2.6.1.27), encoded by NC_011144_1_2597668_2598834.
- 2-Oxoglutarate + L-Phenylalanine <-> L-Glutamate + Phenylpyruvate in the cytosol. L-Phenylalanine:2-oxoglutarate aminotransferase (EC 2.6.1.1, 2.6.1.57, 2.6.1.27), encoded by NC_011144_1_1853966_1852809 or NC_011144_1_2597668_2598834.
- 2-Oxoglutarate + 5-Hydroxy-L-tryptophan <-> L-Glutamate + 5-Hydroxyindolepyruvate in the cytosol. 5-Hydroxy-L-tryptophan:2-oxoglutarate aminotransferase (EC 2.6.1.1, 2.6.1.57, 2.6.1.27), encoded by NC_011144_1_2597668_2598834.
- H+ + Phenylpyruvate -> CO2 + alpha-Tolualdehyde in the cytosol. phenylpyruvate carboxy-lyase (phenylacetaldehyde-forming) (EC 4.1.1.43), no gene assigned.
- H2O + NAD + alpha-Tolualdehyde <-> H+ + NADH + PACT in the cytosol. Phenylacetaldehyde:NAD+ oxidoreductase (EC 1.2.1.39), encoded by NC_011144_1_1842034_1843413 or NC_011144_1_202671_204122 or NC_011144_1_2230139_2228661 or NC_011144_1_2233795_2232326 or NC_011144_1_2827533_2826115 or NC_011144_1_3263137_3261725.
- H+ + Indolepyruvate -> CO2 + Indoleacetaldehyde in the cytosol. 3-(indol-3-yl)pyruvate carboxy-lyase [(2-indol-3-yl)acetaldehyde-forming] (EC 4.1.1.43), no gene assigned.

Genes: NC_011144_1_2597668_2598834, NC_011144_1_1853966_1852809, NC_011144_1_1842034_1843413, NC_011144_1_202671_204122, NC_011144_1_2230139_2228661, NC_011144_1_2233795_2232326, NC_011144_1_2827533_2826115, NC_011144_1_3263137_3261725